Organism: Rattus norvegicus
Category: Metabolic

Reactions and transport:
1. NADH + Dihydroxyacetone phosphate + Hydrogen Ion => NAD + Glycerol 3-phosphate; catalyst: Glycerol-3-phosphate dehydrogenase [NAD(+)], cytoplasmic (Gpd1l)
2. Heneicosanoyl-CoA + Glycerol 3-phosphate => Coenzyme A + LPA(21:0/0:0); catalyst: Glycerol-3-phosphate acyltransferase 2, mitochondrial (Gpat2)
3. Transport: LPA(21:0/0:0) [Mitochondrial Outer Membrane] => LPA(21:0/0:0) [Endoplasmic Reticulum Membrane]
4. LPA(21:0/0:0) + Tetradecanoyl-CoA => Coenzyme A + PA(21:0/14:0); catalyst: 1-acylglycerol-3-phosphate O-acyltransferase 1
5. Water + PA(21:0/14:0) => DG(21:0/14:0/0:0) + Phosphate; catalyst: Lipin 2
6. DG(21:0/14:0/0:0) + Tetradecanoyl-CoA => Coenzyme A + TG(21:0/14:0/14:0); catalyst: Diacylglycerol O-acyltransferase (Dgat1)

Linked pathways:
Glycolysis via Dihydroxyacetone phosphate

Proteins:
Glycerol-3-phosphate dehydrogenase [NAD(+)] (Gpd1l, D3ZAP9); Glycerol-3-phosphate acyltransferase 2, mitochondrial (Gpat2, D3ZI76); 1-acylglycerol-3-phosphate O-acyltransferase 1; Lipin 2; Diacylglycerol O-acyltransferase 1 (Dgat1, Q9ERM3)

Metabolites:
Coenzyme A; DG(21:0/14:0/0:0); Dihydroxyacetone phosphate; Glycerol 3-phosphate; Heneicosanoyl-CoA; Hydrogen Ion; LPA(21:0/0:0); NAD; NADH; PA(21:0/14:0); Phosphate; TG(21:0/14:0/14:0); Tetradecanoyl-CoA; Water

Summary:
A triglyceride (TG, triacylglycerol, TAG, or triacylglyceride) is an ester derived from glycerol and three fatty acids. Triglycerides are the main constituents of body fat in humans and other animals, as well as vegetable fat. They are also present in the blood to enable the bidirectional transference of adipose fat and blood glucose from the liver, and are a major component of human skin oils (Wikipedia). De novo biosynthesis of triglycerides is also known as the phosphatidic acid pathway, and it is mainly associated with the liver and adipose tissue. All membrane-localized enzymes are coloured dark green in the image. First, dihydroxyacetone phosphate (or glycerone phosphate) from glycolysis is used by the cytosolic enzyme glycerol-3-phosphate dehydrogenase [NAD(+)] to synthesize sn-glycerol 3-phosphate. Second, the mitochondrial outer membrane enzyme glycerol-3-phosphate acyltransferase esterifies an acyl-group to the sn-1 position of sn-glycerol 3-phosphate to form 1-acyl-sn-glycerol 3-phosphate (lysophosphatidic acid or LPA). The next three steps are localized to the endoplasmic reticulum membrane. The enzyme 1-acyl-sn-glycerol-3-phosphate acyltransferase converts LPA into phosphatidic acid (1,2-diacyl-sn-glycerol 3-phosphate) by esterifying an acyl-group to the sn-2 position of the glycerol backbone. Next, magnesium-dependent phosphatidate phosphatase catalyzes the conversion of phosphatidic acid into diacylglycerol. Last, the enzyme diacylglycerol O-acyltransferase synthesizes triacylglycerol from diacylglycerol and a fatty acyl-CoA.

Pathway: De Novo Triacylglycerol Biosynthesis TG(21:0/14:0/14:0) (SMP0104641, PW105682)